One subsystem of SGB_006 (petemeng/metagenomics-best-practices), a genome-scale metabolic model of an organism or community that the file does not name: 3 reactions and 8 genes.

1. L-erythro-4-Hydroxyglutamate:NAD+ oxidoreductase, EC 1.2.1.88
   2 H+ + NADH + 4-Hydroxy-L-glutamate <=> H2O + NAD + L-4-Hydroxyglutamatesemialdehyde  (cytosol)
   Genes: SGB_006__k141_18916_3 or SGB_006__k141_37182_3 or SGB_006__k141_39141_5

2. proline oxidase, EC 1.5.5.2
   L-Proline + Ubiquinone-8 => H+ + 1-Pyrroline-5-carboxylate + Ubiquinol-8  (cytosol)
   Genes: SGB_006__k141_18916_3 or SGB_006__k141_28838_6

3. ubiquinol oxidase (H+-transporting), EC 7.1.1.3
   5 H+ [cytosol] + O2 [cytosol] + 2 Ubiquinol-8 [cytosol] => 2 H2O [cytosol] + 5 H+ [extracellular space] + 2 Ubiquinone-8 [cytosol]
   Genes: (SGB_006__k141_19924_5 or SGB_006__k141_29065_1 or SGB_006__k141_33139_5) and SGB_006__k141_33139_6

Subsystem: proline to cytochrome bo oxidase electron transfer